Path2Models BMID000000141360: Reactions with no subsystem (part 5 of 5)
Organism: Flavobacterium columnare (strain ATCC 49512 / CIP 103533 / TG 44/87)
680 reactions and 398 genes.

- a tetrahydrofolate-glutamate + ATP + L-glutamate <-> a tetrahydrofolate-glutamate + ADP + phosphate in the intracellular. MNXR37108_i (EC 6.3.2.17), encoded by MetaCyc_GHZN_484_MONOMER.
- pyruvate + hydroxylamine <-> H2O + pyruvate oxime in the intracellular. MNXR22557_i, no gene assigned.
- isocitrate(3-) <-> citrate in the intracellular. citrate hydroxymutase (EC 4.2.1.3), encoded by FCOL_04650.
- H(+) + a protein N-phospho-L-histidine + ADP <-> ATP + a [protein]-L-histidine in the intracellular. MNXR19579_i (EC 2.7.13.3), encoded by MetaCyc_GHZN_1531_MONOMER or MetaCyc_GHZN_1631_MONOMER.
- H2O + adenosylcobalamin 5'-phosphate <-> adenosylcobalamin + phosphate in the intracellular. MNXR9339_i (EC 3.1.3.73), encoded by MetaCyc_GHZN_1023_MONOMER.
- a 1-phosphatidyl-1D-myo-inositol <-> 1D-myo-inositol 1,2-cyclic phosphate(1-) + 1,2-diacyl-sn-glycerol in the intracellular. 1-Phosphatidyl-D-myo-inositol inositolphosphohydrolase (cyclic-phosphate-forming) (EC 4.6.1.13), encoded by MetaCyc_GHZN_1943_MONOMER.
- H(+) + AMP + Thiamine diphosphate <-> ATP + thiamine(1+) in the intracellular. MNXR57101_i (EC 2.7.6.2), encoded by MetaCyc_GHZN_1138_MONOMER.
- H2O + thiamine(1+) monophosphate(2-) <-> thiamine(1+) + phosphate in the intracellular. MNXR5047_i (EC 3.1.3.2), no gene assigned.
- H(+) + alpha-D-hexose 1-phosphate(2-) + ribonucleoside diphosphate <-> a nucleotide diphosphate-aldose + phosphate in the intracellular. MNXR57105_i (EC 2.7.7.37), encoded by MetaCyc_GHZN_1000_MONOMER or MetaCyc_GHZN_1929_MONOMER.
- single-stranded DNA <-> a short RNA Segment in the intracellular. MNXR63873_i (EC 2.7.7.-), encoded by MetaCyc_GHZN_802_MONOMER or MetaCyc_GHZN_1107_MONOMER.
- H(+) + UDP + beta-L-arabinose 1-phosphate(2-) <-> UDP-L-arabinose(2-) + phosphate in the intracellular. MNXR63330_i (EC 2.7.7.37), encoded by MetaCyc_GHZN_1000_MONOMER or MetaCyc_GHZN_1929_MONOMER.
- H(+) + GMP(3-) + adenosylcobalamin 5'-phosphate <-> adenosylcobinamide-GDP + alpha-ribazole 5'-phosphate(2-) in the intracellular. MNXR11325_i (EC 2.7.8.26), encoded by MetaCyc_GHZN_1024_MONOMER.
- H2O + chitin <-> chitodextrin in the intracellular. MNXR61689_i (EC 3.2.1.14), encoded by MetaCyc_GHZN_2144_MONOMER.
- H2O + chitodextrin <-> beta-D-GlcpNAc-(1->4)-beta-D-GlcpNAc-(1->4)-beta-D-GlcpNAc in the intracellular. MNXR62644_i (EC 3.2.1.14), encoded by MetaCyc_GHZN_2144_MONOMER.
- H2O + beta-D-GlcpNAc-(1->4)-beta-D-GlcpNAc-(1->4)-beta-D-GlcpNAc <-> N-acetyl-D-glucosamine + N,N'-diacetylchitobiose in the intracellular. MNXR62645_i (EC 3.2.1.52), encoded by MetaCyc_GHZN_1438_MONOMER.
- H2O + chitin <-> N,N'-diacetylchitobiose in the intracellular. MNXR37580_i (EC 3.2.1.-), encoded by MetaCyc_GHZN_2144_MONOMER.
- H2O + chitodextrin <-> N,N'-diacetylchitobiose in the intracellular. MNXR62643_i (EC 3.2.1.14), encoded by MetaCyc_GHZN_2144_MONOMER.
- H2O + peptidoglycan <-> N-acetyl-D-glucosamine + a peptidoglycan with cleaved N-acetyl-glucosamine in the intracellular. MNXR61699_i (EC 3.2.1.17), encoded by MetaCyc_GHZN_344_MONOMER or MetaCyc_GHZN_2160_MONOMER.
- (5-hydroxyindol-3-yl)acetaldehyde + L-cysteine zwitterion <-> 5-hydroxyindole thiazolidine carboxylate + H2O in the intracellular. MNXR21031_i, no gene assigned.
- H(+) + 3-isopropenyl-6-oxoheptanoate <-> 7-hydroxy-4-isopropenyl-7-methyloxepan-2-one in the intracellular. MNXR24096_i (EC 1.14.13.105), no gene assigned.
- (S)-4,5-dihydroxypentane-2,3-dione <-> (2S,4S)-2-methyl-2,4-dihydroxydihydrofuran-3-one in the intracellular. MNXR20792_i, no gene assigned.
- H2O + (2S,4S)-2-methyl-2,4-dihydroxydihydrofuran-3-one <-> (2S,4S)-2-methyl-2,3,3,4-tetrahydroxytetrahydrofuran in the intracellular. MNXR20794_i, no gene assigned.
- H(+) + picolinate + H2O <-> 2-aminomuconic 6-semialdehyde in the intracellular. MNXR56106_i, no gene assigned.
- 2-acylglycerol <-> a monoacylglycerol in the intracellular. MNXR63184_i, no gene assigned.
- (S)-4,5-dihydroxypentane-2,3-dione <-> (2R,4S)-2-methyl-2,4-dihydroxydihydrofuran-3-one in the intracellular. MNXR62124_i, no gene assigned.
- H2O + (2R,4S)-2-methyl-2,4-dihydroxydihydrofuran-3-one <-> (2R,4S)-2-methyltetrahydrofuran-2,3,3,4-tetrol in the intracellular. MNXR62125_i, no gene assigned.
- CoA + an apo aryl-carrier protein + APO-ENTB <-> ENTB-CPLX + a holo aryl-carrier protein + adenosine 3',5'-bisphosphate in the intracellular. MNXR20334_i, encoded by MetaCyc_GHZN_2727_MONOMER.
- CoA + VC0771-MONOMER <-> CPLX-7944 + adenosine 3',5'-bisphosphate in the intracellular. MNXR21150_i, encoded by MetaCyc_GHZN_2727_MONOMER.
- a DNA containing pyrimidine dimer + H2O <-> a DNA containing abasic site in the intracellular. MNXR61737_i (EC 3.2.2.17), encoded by MetaCyc_GHZN_950_MONOMER.
- a 3'-terminal unsaturated sugar + a 5'-phosphopolynucleotide <-> a DNA containing abasic site in the intracellular. MNXR20028_i (EC 4.2.99.18), encoded by MetaCyc_GHZN_81_MONOMER.
- 2-Hydroxy-2,4-pentadienoate <-> (3Z)-2-oxopent-3-enoate in the intracellular. MNXR63002_i, no gene assigned.
- a DNA segment <-> a DNA segment in reverse orientation in the intracellular. MNXR24194_i (EC 5.99.1.-), encoded by MetaCyc_GHZN_2059_MONOMER or MetaCyc_GHZN_2128_MONOMER.
- beta-D-glucose 1-phosphate(2-) <-> alpha-D-glucose 1-phosphate(2-) in the intracellular. MNXR37313_i, no gene assigned.
- linear maltodextrin + phosphate <-> linear maltodextrin + alpha-D-glucose 1-phosphate(2-) in the intracellular. 1,4-alpha-D-Glucan:orthophosphate alpha-D-glucosyltransferase (EC 2.4.1.1), encoded by MetaCyc_GHZN_354_MONOMER.
- phosphate + alpha-D-glucose <-> alpha-D-glucose 1-phosphate(2-) + alpha-D-glucose in the intracellular. MNXR63885_i (EC 2.4.1.1), encoded by MetaCyc_GHZN_354_MONOMER.
- H2O + alpha-maltotriose <-> beta-maltose + alpha-D-glucose in the intracellular. MNXR39720_i (EC 3.2.1.20), no gene assigned.
- beta-D-glucose + alpha-maltotetraose <-> alpha-maltotriose + beta-maltose in the intracellular. MNXR39730_i (EC 2.4.1.25), no gene assigned.
- alpha-maltotriose + alpha-D-glucose 1-phosphate(2-) <-> alpha-maltotetraose + phosphate in the intracellular. MNXR39737_i (EC 2.4.1.1), encoded by MetaCyc_GHZN_354_MONOMER.
- alpha-maltotetraose + alpha-D-glucose 1-phosphate(2-) <-> glycogen + phosphate in the intracellular. MNXR37145_i (EC 2.4.1.1), encoded by MetaCyc_GHZN_354_MONOMER.
- limit dextrin + alpha-D-glucose 1-phosphate(2-) <-> glycogen + phosphate in the intracellular. MNXR61973_i (EC 2.4.1.1), encoded by MetaCyc_GHZN_354_MONOMER.
- H2O + limit dextrin <-> alpha-maltotetraose + a debranched limit dextrin in the intracellular. MNXR63884_i (EC 3.2.1.33), no gene assigned.
- alpha-D-glucose 1-phosphate(2-) <-> a debranched limit dextrin + phosphate in the intracellular. MNXR37839_i (EC 2.4.1.1), encoded by MetaCyc_GHZN_354_MONOMER.
- beta-D-glucose + a debranched limit dextrin <-> a limit dextrin with short branches + H2O in the intracellular. MNXR19762_i (EC 3.2.1.33), no gene assigned.
- limit dextrin <-> a limit dextrin with short branches in the intracellular. MNXR63669_i (EC 2.4.1.25), no gene assigned.
- H2O + nigerose <-> 2 alpha-D-glucose in the intracellular. MNXR14470_i (EC 3.2.1.-, 3.2.1.20, 3.2.1.3), encoded by MetaCyc_GHZN_86_MONOMER or MetaCyc_GHZN_875_MONOMER or MetaCyc_GHZN_1356_MONOMER or MetaCyc_GHZN_1437_MONOMER or MetaCyc_GHZN_1717_MONOMER or MetaCyc_GHZN_2560_MONOMER or MetaCyc_GHZN_2562_MONOMER or MetaCyc_GHZN_2564_MONOMER.
- a linear malto-oligosaccharide + phosphate <-> a linear malto-oligosaccharide + alpha-D-glucose 1-phosphate(2-) in the intracellular. MNXR37560_i (EC 2.4.1.1), encoded by MetaCyc_GHZN_354_MONOMER.
- a long-linear glucan + phosphate <-> a long-linear glucan + alpha-D-glucose 1-phosphate(2-) in the intracellular. MNXR37629_i (EC 2.4.1.1), encoded by MetaCyc_GHZN_354_MONOMER.
- H2O + salicyl-6-hydroxy-2-cyclohexene-on-oyl <-> H(+) + salicyl alcohol + 6-hydroxy-2-cyclohexen-one-carboxylate in the intracellular. MNXR22021_i (EC 3.1.1.1), encoded by MetaCyc_GHZN_943_MONOMER.
- H2O + benzyl-6-hydroxy-2-cyclohexene-on-oyl <-> H(+) + benzyl alcohol + 6-hydroxy-2-cyclohexen-one-carboxylate in the intracellular. MNXR22022_i (EC 3.1.1.1), encoded by MetaCyc_GHZN_943_MONOMER.
- a peptidoglycan dimer (meso-diaminopimelate containing) + 2 H2O <-> a peptidoglycan with D,D cross-links (meso-diaminopimelate containing) + 2 D-alanine zwitterion + Undecaprenyl diphosphate in the intracellular. MNXR62348_i (EC 3.4.16.4), encoded by MetaCyc_GHZN_788_MONOMER.
- 4 H2O + 2 a peptidoglycan dimer (mycobacteria) <-> H(+) + a peptidoglycan with D,D cross-links (mycobacteria) + 4 D-alanine zwitterion + ω, mono-trans,octa-cis-decaprenyl diphosphate in the intracellular. MNXR21182_i, no gene assigned.
- 4 H2O + 2 a peptidoglycan dimer (mycobacteria) <-> H(+) + a peptidoglycan with L,D cross-links (mycobacteria) + 4 D-alanine zwitterion + ω, mono-trans,octa-cis-decaprenyl diphosphate in the intracellular. MNXR21181_i, no gene assigned.
- H(+) + ω, mono-trans,octa-cis-decaprenyl diphosphate + a peptidoglycan dimer (mycobacteria) <-> 2 N-acetylglucosamine--N-acetylmuramyl-(pentapeptide) pyrophosphoryl-decaprenol in the intracellular. MNXR21372_i (EC 2.4.1.-), encoded by MetaCyc_GHZN_788_MONOMER.
- H(+) + N-acetylglucosamine--N-acetylmuramyl-(pentapeptide) pyrophosphoryl-decaprenol + UDP <-> N-acetylmuramoyl-pentapeptide-diphospho-decaprenol + UDP-N-acetyl-alpha-D-glucosamine(2-) in the intracellular. MNXR62270_i (EC 2.4.1.227), encoded by MetaCyc_GHZN_783_MONOMER.
- UDP-N-acetylmuramoyl-L-alanyl-D-glutamyl-6-carboxy-L-lysyl-D-alanyl-D-alanine + trans,octacis-decaprenyl phosphate <-> N-acetylmuramoyl-pentapeptide-diphospho-decaprenol + UMP(2-) in the intracellular. MNXR62269_i (EC 2.7.8.-), encoded by MetaCyc_GHZN_786_MONOMER.
- ditrans,octacis-undecaprenyl phosphate + UDP-N-acetylmuramoyl-L-alanyl-γ-D-glutamyl-L-lysyl-D-alanine <-> N-acetylmuramoyl-L-alanyl-γ-D-glutamyl-L-lysyl- D-alanyl-diphosphoundecaprenol + UMP(2-) in the intracellular. MNXR37391_i (EC 2.7.8.13), encoded by MetaCyc_GHZN_786_MONOMER.
- H(+) + N-acetylmuramoyl-L-alanyl-D-glutamyl-L-lysyl-D-alanine-diphosphoundecaprenyl-N-acetylglucosamine + UDP <-> N-acetylmuramoyl-L-alanyl-γ-D-glutamyl-L-lysyl- D-alanyl-diphosphoundecaprenol + UDP-N-acetyl-alpha-D-glucosamine(2-) in the intracellular. MNXR62354_i (EC 2.4.1.227), encoded by MetaCyc_GHZN_783_MONOMER.
- UDP-N-acetyl-alpha-D-glucosamine(2-) <-> UDP-N-acetyl-D-galactosamine in the intracellular. MNXR5195_i (EC 5.1.3.7), encoded by MetaCyc_GHZN_742_MONOMER.
- UDP-N-acetylmuramoyl-L-alanyl-gamma-D-glutamyl-L-lysyl-D-alanyl-D-alanine(3-) + ditrans,octacis-undecaprenyl phosphate <-> undecaprenyldiphosphonato-N-acetylmuramoyl-L-alanyl-D-gamma-glutamyl-L-lysyl-D-alanyl-D-alanine + UMP(2-) in the intracellular. MNXR36198_i (EC 2.7.8.13), encoded by MetaCyc_GHZN_786_MONOMER.
- UMP(2-) + H2O <-> uridine + phosphate in the intracellular. RXN-14025, encoded by MetaCyc_GHZN_1436_MONOMER.
- UMP(2-) + α-D-galactosyl-diphosphoundecaprenol <-> ditrans,octacis-undecaprenyl phosphate + UDP-alpha-D-galactose in the intracellular. MNXR61617_i (EC 2.7.8.6), encoded by MetaCyc_GHZN_2533_MONOMER.
- H2O + D-alanyl-D-alanine <-> 2 D-alanine zwitterion in the intracellular. D-Ala-D-Ala dipeptidase (EC 3.4.13.22, 3.4.17.14), encoded by MetaCyc_GHZN_1337_MONOMER.
- H(+) + a peptidoglycan dimer (meso-diaminopimelate containing) + Undecaprenyl diphosphate <-> 2 N-acetylmuramoyl-L-alanyl-D-glutamyl-meso-2,6-diaminopimelyl-D-alanyl-D-alanine-diphosphoundecaprenyl-N-acetylglucosamine in the intracellular. MNXR63920_i (EC 2.4.1.129), encoded by MetaCyc_GHZN_788_MONOMER or MetaCyc_GHZN_1835_MONOMER.
- H(+) + a peptidoglycan dimer (E. faeciums) + Undecaprenyl diphosphate <-> 2 N-acetylmuramoyl-L-alanyl-D-isoglutaminyl-N-(β-D-asparaginyl)-L-lysyl-D-alanyl-D-alanine-diphosphoundecaprenyl-N-acetylglucosamine in the intracellular. MNXR62357_i (EC 2.4.1.129), encoded by MetaCyc_GHZN_788_MONOMER.
- H(+) + a peptidoglycan dimer (tetrapeptide) + Undecaprenyl diphosphate <-> 2 N-acetylmuramoyl-L-alanyl-D-isoglutaminyl-N-(β-D-asparaginyl)-L-lysyl-D-alanine-diphosphoundecaprenyl-N-acetylglucosamine in the intracellular. MNXR62355_i (EC 2.4.1.129), encoded by MetaCyc_GHZN_788_MONOMER.
- H(+) + a peptidoglycan dimer (S. aureus) + Undecaprenyl diphosphate <-> 2 undecaprenyldiphospho-N-acetyl-(N-acetylglucosaminyl)muramoyl-L-alanyl-D-isoglutaminyl-(glycyl)5-L-lysyl-D-alanyl-D-alanine in the intracellular. MNXR62347_i (EC 2.4.1.129), encoded by MetaCyc_GHZN_788_MONOMER.
- undecaprenyldiphosphonato-N-acetyl-(N-acetylglucosaminyl)muramoyl-L-alanyl-gamma-D-glutamyl-L-lysyl-D-alanyl-D-alanine + peptidoglycan <-> peptidoglycan + Undecaprenyl diphosphate in the intracellular. MNXR61525_i (EC 2.4.1.129), encoded by MetaCyc_GHZN_788_MONOMER.
- H2O + methylacrylyl-CoA <-> 3-hydroxy-2-methylpropanoyl-CoA(4-) in the intracellular. MNXR62029_i (EC 4.2.1.17), encoded by MetaCyc_GHZN_2722_MONOMER.
- H2O + 3-trans,5-cis-tetradecadienoyl-CoA <-> H(+) + CoA + 3-trans,5-cis-tetradecadienoate in the intracellular. MNXR63918_i (EC 3.1.2.-), no gene assigned.
- 3-trans,5-cis-tetradecadienoyl-CoA <-> 2-trans,5-cis-tetradecadienoyl-CoA in the intracellular. MNXR63919_i, no gene assigned.
- H2O + 2-trans,5-cis-tetradecadienoyl-CoA <-> 3-hydroxy-5-cis-tetradecenoyl-CoA in the intracellular. MNXR24269_i, encoded by MetaCyc_GHZN_2722_MONOMER.
- a tRNA pseudouridine55 <-> a tRNA uridine55 in the intracellular. MNXR9190_i (EC 5.4.99.25), encoded by MetaCyc_GHZN_227_MONOMER or MetaCyc_GHZN_868_MONOMER.
- (6R)-5,10-methenyltetrahydrofolate + ADP + phosphate <-> (6S)-5-formyltetrahydrofolate(2-) + ATP in the intracellular. MNXR2316_i (EC 6.3.3.2), encoded by MetaCyc_GHZN_1847_MONOMER.
- S-methyl-5-thio-D-ribulose 1-phosphate(2-) <-> 1-methylthio-xylulose 5-phosphate: C6H11O7PS in the intracellular. RXN-14006, no gene assigned.
- H2O + polyphosphates <-> an oligophosphate in the intracellular. MNXR20329_i (EC 3.6.1.10), encoded by MetaCyc_GHZN_861_MONOMER.
- double-stranded DNA <-> a 5' phosphodinucleotide + a 5'-phosphooligonucleotide in the intracellular. MNXR61645_i (EC 3.1.21.1), encoded by MetaCyc_GHZN_697_MONOMER or MetaCyc_GHZN_847_MONOMER.
- 2'-deoxynucleoside 5'-phosphate (0) + ADP <-> ATP + deoxyribonucleoside in the intracellular. MNXR36219_i (EC 2.7.1.145), encoded by MetaCyc_GHZN_823_MONOMER.
- O-phosphonato-L-homoserine(2-) + L-cysteine zwitterion <-> L-cystathionine dizwitterion + phosphate in the intracellular. MNXR20243_i (EC 2.5.1.-), encoded by MetaCyc_GHZN_820_MONOMER.
- 3-methyladenine + a DNA containing a purinic site <-> a DNA with alkylated adenine + H2O in the intracellular. MNXR24216_i (EC 3.2.2.20), encoded by MetaCyc_GHZN_1817_MONOMER.
- a tRNA pseudouridine38-40 <-> a tRNA uridine38-40 in the intracellular. MNXR48354_i (EC 5.4.99.12), encoded by MetaCyc_GHZN_1514_MONOMER or MetaCyc_GHZN_1815_MONOMER.
- a cis-Δ3-decenoyl-[acp] <-> a trans-Δ2-decenoyl-[acp] in the intracellular. MNXR20037_i (EC 5.3.3.14), no gene assigned.
- glycolaldehyde + 2-amino-6-(hydroxymethyl)-7,8-dihydropteridin-4-ol <-> 7,8-dihydromonapterin in the intracellular. MNXR62226_i (EC 4.1.2.25), encoded by MetaCyc_GHZN_1787_MONOMER.
- H(+) + benzoate + 2-Hydroxy-2,4-pentadienoate <-> 2,6-dioxo-6-phenylhexa-3-enoate + H2O in the intracellular. MNXR61823_i (EC 3.7.1.8), encoded by MetaCyc_GHZN_794_MONOMER.
- H2O + plectaniaxanthin <-> 2 H(+) + myxol in the intracellular. MNXR20956_i, encoded by MetaCyc_GHZN_1498_MONOMER.
- a DNA containing a apyrimidinic site <-> a damaged DNA pyrimidine in the intracellular. MNXR24138_i (EC 4.2.99.18), encoded by MetaCyc_GHZN_81_MONOMER.
- cyclobutadipyrimidine <-> DNA-Adjacent-Pyrimidines in the intracellular. MNXR61929_i (EC 4.1.99.3), encoded by MetaCyc_GHZN_1495_MONOMER.
- a (R)-3-hydroxycerotoyl-[acp] <-> a trans-hexacos-2-enoyl-[acp] + H2O in the intracellular. MNXR20822_i (EC 2.3.1.-), no gene assigned.
- AMP + RNase II substrate with no poly-A tail <-> RNase II poly-A substrate mRNA in the intracellular. MNXR24324_i (EC 3.1.13.1), encoded by MetaCyc_GHZN_14_MONOMER or MetaCyc_GHZN_72_MONOMER.
- (S)-methylmalonyl-CoA <-> (R)-methylmalonyl-CoA in the intracellular. MNXR62032_i (EC 5.1.99.1), encoded by MetaCyc_GHZN_2050_MONOMER.
- H2O + an N-acetyl-D-galactosalaminyl-[glycoprotein] <-> Polysaccharide + N-acetyl-beta-D-galactosamine in the intracellular. MNXR62415_i (EC 3.2.1.52), encoded by MetaCyc_GHZN_1438_MONOMER.
- N-acetyl-beta-D-galactosamine + 5-dehydro-4-deoxy-D-glucuronate <-> 4-deoxy-beta-D-gluc-4-enuronosyl-(1->3)-N-acetyl-D-galactosamine + H2O in the intracellular. MNXR21971_i (EC 3.2.1.179), no gene assigned.
- H2O + 2-acetamido-2-deoxy-3-O-(4-deoxy-alpha-L-threo-hex-4-enopyranosyluronate)-4-O-sulfonato-D-galactopyranose(2-) <-> H(+) + 4-deoxy-beta-D-gluc-4-enuronosyl-(1->3)-N-acetyl-D-galactosamine + sulfate in the intracellular. 4-Deoxy-beta-D-gluc-4-enuronosyl-(1,3)-N-acetyl-D-galactosamine-4-sulfate 4-sulfohydrolase (EC 3.1.6.9), no gene assigned.
- H2O + 2-acetamido-2-deoxy-3-O-(4-deoxy-alpha-L-threo-hex-4-enopyranosyluronate)-6-O-sulfonato-D-galactopyranose(2-) <-> H(+) + 4-deoxy-beta-D-gluc-4-enuronosyl-(1->3)-N-acetyl-D-galactosamine + sulfate in the intracellular. 4-Deoxy-beta-D-gluc-4-enuronosyl-(1,3)-N-acetyl-D-galactosamine-6-sulfate 6-sulfohydrolase (EC 3.1.6.10), no gene assigned.
- N-acetyl-beta-D-glucosamine + 1,6-anhydro-N-acetyl-beta-muramate <-> N-acetyl-β-D-glucosamine(anhydrous)-N-acetylmuramate + H2O in the intracellular. MNXR63890_i (EC 3.2.1.52), encoded by MetaCyc_GHZN_1438_MONOMER.
- GlcNAc-1,6-anhMurNAc-L-Ala-γ-D-Glu-DAP-D-Ala + H2O <-> N-acetyl-β-D-glucosamine(anhydrous)-N-acetylmuramate + L-alanyl-gamma-D-glutamyl-meso-diaminopimelate-D-alanine in the intracellular. MNXR24228_i (EC 3.5.1.28), encoded by MetaCyc_GHZN_1443_MONOMER or MetaCyc_GHZN_2613_MONOMER.
- an N-acetyl-β-D-hexosaminide + H2O <-> an N-acetyl-β-D-hexosamine + A in the intracellular. MNXR61712_i (EC 3.2.1.52), encoded by MetaCyc_GHZN_1438_MONOMER.
- CMP + H2O <-> cytidine + phosphate in the intracellular. RXN-14026, encoded by MetaCyc_GHZN_1436_MONOMER.
- H(+) + H2O + guanidine + (S)-1-pyrroline-5-carboxylate <-> H(+) + N(omega)-hydroxyarginine in the intracellular. MNXR9565_i (EC 1.14.11.34), no gene assigned.
- ATP + protein polypeptide chain <-> a phosphoprotein + ADP in the intracellular. ATP:protein phosphotransferase (EC 2.7.1.13, 2.7.11.1, 2.7.11.10, 2.7.11.11, 2.7.11.12, 2.7.11.13, 2.7.11.17, 2.7.11.21, 2.7.11.22, 2.7.11.24, 2.7.11.25, 2.7.11.30, 2.7.11.8, 2.7.11.9, 2.7.12.1, 2.7.12.2), encoded by MetaCyc_GHZN_614_MONOMER.
- a 23S rRNA pseudouridine746 <-> a 23S rRNA uridine746 in the intracellular. MNXR9194_i (EC 5.4.99.29), encoded by MetaCyc_GHZN_285_MONOMER or MetaCyc_GHZN_1397_MONOMER.
- a pseudouridine2605 in 23S rRNA <-> a 23S rRNA uridine2605 in the intracellular. MNXR9199_i (EC 5.4.99.22), encoded by MetaCyc_GHZN_285_MONOMER or MetaCyc_GHZN_1397_MONOMER.
- a 23S rRNA pseudouridine1911/1915/1917 <-> a 23S rRNA uridine1911/1915/1917 in the intracellular. MNXR21744_i (EC 5.4.99.23), encoded by MetaCyc_GHZN_285_MONOMER or MetaCyc_GHZN_1397_MONOMER.
- a 23S rRNA pseudouridine2457 <-> a 23S rRNA uridine2457 in the intracellular. MNXR9197_i (EC 5.4.99.20), encoded by MetaCyc_GHZN_285_MONOMER or MetaCyc_GHZN_1397_MONOMER.
- a 23S rRNA pseudouridine955/2504/2580 <-> a 23S rRNA uridine955/2504/2580 in the intracellular. MNXR21745_i (EC 5.4.99.24), encoded by MetaCyc_GHZN_285_MONOMER or MetaCyc_GHZN_1397_MONOMER.
- a 23S rRNA pseudouridine2604 <-> a uridine2604 in 23S rRNA in the intracellular. MNXR9198_i (EC 5.4.99.21), encoded by MetaCyc_GHZN_285_MONOMER or MetaCyc_GHZN_1397_MONOMER.
- H2O + a protein-L-tyrosine phosphate <-> a [protein]-L-tyrosine + phosphate in the intracellular. MNXR20666_i (EC 3.1.3.48), encoded by MetaCyc_GHZN_552_MONOMER.
- ATP + double-stranded DNA <-> a negatively supercoiled DNA + ADP + phosphate in the intracellular. MNXR61838_i (EC 5.99.1.3), encoded by MetaCyc_GHZN_104_MONOMER or MetaCyc_GHZN_1381_MONOMER.
- a negatively supercoiled DNA <-> a relaxed DNA in the intracellular. MNXR20040_i (EC 5.99.1.2), encoded by MetaCyc_GHZN_1558_MONOMER or MetaCyc_GHZN_1561_MONOMER or MetaCyc_GHZN_2361_MONOMER.
- a (R)-3-hydroxylignoceroyl-[acp] <-> a trans-tetracos-2-enoyl-[acp] + H2O in the intracellular. MNXR24544_i (EC 2.3.1.-), no gene assigned.
- a (R)-3-hydroxyarachidoyl-[acp] <-> a trans-eicos-2-enoyl-[acp] + H2O in the intracellular. MNXR24494_i (EC 2.3.1.-), no gene assigned.
- ADP + phosphate + 4-(2'-carboxyphenyl)-4-oxobutyryl-CoA <-> CoA + 2-succinatobenzoate + ATP in the intracellular. MNXR37688_i (EC 6.2.1.26), encoded by MetaCyc_GHZN_1362_MONOMER.
- ADP + single-stranded DNA + phosphate <-> a supercoiled duplex DNA + ATP in the intracellular. MNXR63871_i, encoded by MetaCyc_GHZN_126_MONOMER or MetaCyc_GHZN_452_MONOMER or MetaCyc_GHZN_983_MONOMER or MetaCyc_GHZN_1217_MONOMER or MetaCyc_GHZN_1849_MONOMER or MetaCyc_GHZN_2580_MONOMER.
- an insertion sequence element IS30 <-> an insertion sequence IS30 with integrated transposon in the intracellular. MNXR24206_i (EC 2.7.7.-), encoded by MetaCyc_GHZN_277_MONOMER or MetaCyc_GHZN_376_MONOMER or MetaCyc_GHZN_377_MONOMER or MetaCyc_GHZN_380_MONOMER or MetaCyc_GHZN_456_MONOMER or MetaCyc_GHZN_814_MONOMER or MetaCyc_GHZN_864_MONOMER or MetaCyc_GHZN_1116_MONOMER or MetaCyc_GHZN_1125_MONOMER or MetaCyc_GHZN_1204_MONOMER or MetaCyc_GHZN_1618_MONOMER or MetaCyc_GHZN_1692_MONOMER or MetaCyc_GHZN_1807_MONOMER or MetaCyc_GHZN_1887_MONOMER or MetaCyc_GHZN_2012_MONOMER or MetaCyc_GHZN_2730_MONOMER.
- H(+) + urea + L-canaline <-> L-canavanine + H2O in the intracellular. MNXR22554_i (EC 3.5.3.1), encoded by MetaCyc_GHZN_732_MONOMER or MetaCyc_GHZN_1360_MONOMER.
- an epoxyqueuosine34 in tRNA <-> queuosine at position 34 of a tRNA in the intracellular. MNXR49556_i, encoded by MetaCyc_GHZN_2097_MONOMER.
- cellodextrin <-> cellulose + H2O in the intracellular. MNXR49662_i (EC 3.2.1.4), encoded by MetaCyc_GHZN_86_MONOMER or MetaCyc_GHZN_875_MONOMER or MetaCyc_GHZN_1356_MONOMER or MetaCyc_GHZN_1437_MONOMER or MetaCyc_GHZN_1717_MONOMER or MetaCyc_GHZN_2560_MONOMER or MetaCyc_GHZN_2562_MONOMER or MetaCyc_GHZN_2564_MONOMER.
- ATP + cob(I)yrinate a,c-diamide <-> adenosylcob(III)yrinate a,c-diamide + triphosphate(4-) in the intracellular. MNXR62102_i (EC 2.5.1.17), encoded by MetaCyc_GHZN_491_MONOMER.
- H2O + Asn-tRNA(Asn) <-> 2 H(+) + L-asparagine zwitterion + tRNA(Asn) in the intracellular. MNXR62606_i (EC 3.1.1.29), encoded by MetaCyc_GHZN_2038_MONOMER.
- DNA combined with exogenous DNA to form a recombinational junction <-> resolution of recombinational junction formation of two intact strands in the intracellular. MNXR19655_i (EC 3.1.22.4), encoded by MetaCyc_GHZN_2033_MONOMER.
- H2O + 1,6-anhydro-N-acetyl-beta-muramate + ATP <-> H(+) + N-acetyl-beta-muramate 6-phosphate + ADP in the intracellular. ATP:1,6-anhydro-N-acetylmuramate 6-phosphotransferase (EC 2.7.1.170), encoded by MetaCyc_GHZN_1310_MONOMER.
- hypoglycin A + glutathione <-> hypoglycin B + L-cysteinylglycine in the intracellular. MNXR23659_i (EC 2.3.2.2), encoded by MetaCyc_GHZN_1278_MONOMER.
- H(+) + UDP-N-acetylmuramoyl-L-alanyl-gamma-D-glutamyl-L-lysyl-D-alanyl-D-alanine(3-) + ADP + phosphate <-> ATP + D-alanyl-D-alanine + UDP-N-acetylmuramoyl-L-alanyl-D-gamma-glutamyl-L-lysine(3-) in the intracellular. MNXR26369_i (EC 6.3.2.10), encoded by MetaCyc_GHZN_282_MONOMER or MetaCyc_GHZN_2214_MONOMER.
- peptidylproline (ω = 180) <-> peptidylproline (ω = 0) in the intracellular. MNXR49336_i (EC 5.2.1.8), encoded by MetaCyc_GHZN_238_MONOMER or MetaCyc_GHZN_939_MONOMER or MetaCyc_GHZN_940_MONOMER or MetaCyc_GHZN_2512_MONOMER.
- H2O + bleomycin <-> a deamido-bleomycin in the intracellular. MNXR61793_i (EC 3.4.22.40), encoded by MetaCyc_GHZN_1649_MONOMER.
- glycine + L-tyrosine zwitterion + L-aspartate(1-) + L-lysinium(1+) + L-threonine zwitterion + L-isoleucine zwitterion + L-leucine zwitterion + L-valine zwitterion + L-argininium(1+) + L-asparagine zwitterion + glutamate(1-) + L-glutamine zwitterion + L-proline + L-histidine zwitterion + L-alanine zwitterion + L-serine + L-cysteine zwitterion + L-methionine zwitterion + L-phenylalanine + L-tryptophan zwitterion + AMP + GMP(3-) + CMP + UMP(2-) + dAMP + dGMP(2-) + dCMP(2-) + dTMP + glycogen + ATP -> ADP + phosphate + biomass in the biomass. BIOMASS_REACTION, no gene assigned.
- H2O + 2-acetamido-2-deoxy-3-O-(4-deoxy-alpha-L-threo-hex-4-enopyranosyluronate)-6-O-sulfonato-D-galactopyranose(2-) <-> N-acetyl-beta-D-galactosamine 6-sulfate + 5-dehydro-4-deoxy-D-glucuronate in the intracellular. MNXR21970_i (EC 3.2.1.180), no gene assigned.
- 2-acetamido-2-deoxy-3-O-(4-deoxy-alpha-L-threo-hex-4-enopyranosyluronate)-4-O-sulfonato-D-galactopyranose(2-) <-> dermatan sulfate in the intracellular. MNXR36972_i (EC 4.2.2.19, 4.2.2.20), no gene assigned.
- 2-acetamido-2-deoxy-3-O-(4-deoxy-alpha-L-threo-hex-4-enopyranosyluronate)-4-O-sulfonato-D-galactopyranose(2-) + dermatan sulfate <-> dermatan sulfate in the intracellular. MNXR37431_i (EC 4.2.2.21), no gene assigned.
- chondroitin 6'-sulfate <-> 2-acetamido-2-deoxy-3-O-(4-deoxy-alpha-L-threo-hex-4-enopyranosyluronate)-6-O-sulfonato-D-galactopyranose(2-) in the intracellular. MNXR62405_i (EC 4.2.2.20, 4.2.2.5), encoded by MetaCyc_GHZN_1682_MONOMER.
- chondroitin 6'-sulfate <-> 2-acetamido-2-deoxy-3-O-(4-deoxy-alpha-L-threo-hex-4-enopyranosyluronate)-6-O-sulfonato-D-galactopyranose(2-) + chondroitin 6'-sulfate in the intracellular. MNXR62413_i (EC 4.2.2.21), no gene assigned.
- chondroitin 4'-sulfate <-> 2-acetamido-2-deoxy-3-O-(4-deoxy-alpha-L-threo-hex-4-enopyranosyluronate)-4-O-sulfonato-D-galactopyranose(2-) + chondroitin 4'-sulfate in the intracellular. MNXR36974_i (EC 4.2.2.21), no gene assigned.
- chondroitin 4'-sulfate <-> 2-acetamido-2-deoxy-3-O-(4-deoxy-alpha-L-threo-hex-4-enopyranosyluronate)-4-O-sulfonato-D-galactopyranose(2-) in the intracellular. MNXR36973_i (EC 4.2.2.20, 4.2.2.5), encoded by MetaCyc_GHZN_1682_MONOMER.
- polypeptide <-> 2 polypeptide in the intracellular. MNXR19827_i (EC 3.4.11.-, 3.4.11.2, 3.4.21.-), encoded by MetaCyc_GHZN_2307_MONOMER.
- H2O + long chain polyphosphate <-> long chain polyphosphate + phosphate in the intracellular. MNXR20341_i (EC 3.6.1.11), encoded by MetaCyc_GHZN_638_MONOMER or MetaCyc_GHZN_645_MONOMER or MetaCyc_GHZN_646_MONOMER.
- ATP + long chain polyphosphate <-> long chain polyphosphate + ADP in the intracellular. MNXR20651_i (EC 2.7.4.1), encoded by MetaCyc_GHZN_472_MONOMER.